De Novo Triacylglycerol Biosynthesis TG(18:3(9Z,12Z,15Z)/18:4(6Z,9Z,12Z,15Z)/22:1(13Z)) (SMP0067102, PW068112)

Organism: Mus musculus
Category: Metabolic

Summary
A triglyceride (TG, triacylglycerol, TAG, or triacylglyceride) is an ester derived from glycerol and three fatty acids. Triglycerides are the main constituents of body fat in humans and other animals, as well as vegetable fat. They are also present in the blood to enable the bidirectional transference of adipose fat and blood glucose from the liver, and are a major component of human skin oils (Wikipedia). De novo biosynthesis of triglycerides is also known as the phosphatidic acid pathway, and it is mainly associated with the liver and adipose tissue. All membrane-localized enzymes are coloured dark green in the image. First, dihydroxyacetone phosphate (or glycerone phosphate) from glycolysis is used by the cytosolic enzyme glycerol-3-phosphate dehydrogenase [NAD(+)] to synthesize sn-glycerol 3-phosphate. Second, the mitochondrial outer membrane enzyme glycerol-3-phosphate acyltransferase esterifies an acyl-group to the sn-1 position of sn-glycerol 3-phosphate to form 1-acyl-sn-glycerol 3-phosphate (lysophosphatidic acid or LPA). The next three steps are localized to the endoplasmic reticulum membrane. The enzyme 1-acyl-sn-glycerol-3-phosphate acyltransferase converts LPA into phosphatidic acid (1,2-diacyl-sn-glycerol 3-phosphate) by esterifying an acyl-group to the sn-2 position of the glycerol backbone. Next, magnesium-dependent phosphatidate phosphatase catalyzes the conversion of phosphatidic acid into diacylglycerol. Last, the enzyme diacylglycerol O-acyltransferase synthesizes triacylglycerol from diacylglycerol and a fatty acyl-CoA.

Reactions
1. NADH + Dihydroxyacetone phosphate + Hydrogen Ion => NAD + Glycerol 3-phosphate; catalysed by Glycerol-3-phosphate dehydrogenase [NAD(+)], cytoplasmic (Gpd1)
2. alpha-Linolenoyl-CoA + Glycerol 3-phosphate => Coenzyme A + LPA(18:3(9Z,12Z,15Z)/0:0); catalysed by Glycerol-3-phosphate acyltransferase 1, mitochondrial (Gpam)
3. Transport: LPA(18:3(9Z,12Z,15Z)/0:0) [Mitochondrial Outer Membrane] => LPA(18:3(9Z,12Z,15Z)/0:0) [Endoplasmic Reticulum Membrane]
4. LPA(18:3(9Z,12Z,15Z)/0:0) + Stearidonoyl-CoA => Coenzyme A + PA(18:3(9Z,12Z,15Z)/18:4(6Z,9Z,12Z,15Z)); catalysed by 1-acyl-sn-glycerol-3-phosphate acyltransferase beta (Agpat2)
5. Water + PA(18:3(9Z,12Z,15Z)/18:4(6Z,9Z,12Z,15Z)) => DG(18:3(9Z,12Z,15Z)/18:4(6Z,9Z,12Z,15Z)/0:0) + Phosphate; catalysed by Phosphatidate phosphatase LPIN1 (Lpin1)
6. DG(18:3(9Z,12Z,15Z)/18:4(6Z,9Z,12Z,15Z)/0:0) + Erucoyl-CoA => Coenzyme A + TG(18:3(9Z,12Z,15Z)/18:4(6Z,9Z,12Z,15Z)/22:1(13Z)); catalysed by Diacylglycerol O-acyltransferase 1 (Dgat1)

Linked pathways
Glycolysis via Dihydroxyacetone phosphate

Proteins
Diacylglycerol O-acyltransferase 1 (Dgat1, Q9Z2A7); Glycerol-3-phosphate acyltransferase 1, mitochondrial (Gpam, Q61586); Phosphatidate phosphatase LPIN1 (Lpin1, Q91ZP3); 1-acyl-sn-glycerol-3-phosphate acyltransferase beta (Agpat2, Q8K3K7); Glycerol-3-phosphate dehydrogenase [NAD(+)], cytoplasmic (Gpd1, P13707)

Metabolites
Coenzyme A; DG(18:3(9Z,12Z,15Z)/18:4(6Z,9Z,12Z,15Z)/0:0); Dihydroxyacetone phosphate; Erucoyl-CoA; Glycerol 3-phosphate; Hydrogen Ion; LPA(18:3(9Z,12Z,15Z)/0:0); NAD; NADH; PA(18:3(9Z,12Z,15Z)/18:4(6Z,9Z,12Z,15Z)); Phosphate; Stearidonoyl-CoA; TG(18:3(9Z,12Z,15Z)/18:4(6Z,9Z,12Z,15Z)/22:1(13Z)); Water; alpha-Linolenoyl-CoA

References
PMID 8944226